# Cardiolipin Biosynthesis CL(16:0/22:5(7Z,10Z,13Z,16Z,19Z)/22:6(4Z,7Z,10Z,13Z,16Z,19Z)/22:5(7Z,10Z,13Z,16Z,19Z)) (SMP0068898, PW069911)

Organism: Mus musculus
Category: Metabolic

## Description
Cardiolipin (CL) is an important component of the inner mitochondrial membrane where it constitutes about 20% of the total lipid composition. It is essential for the optimal function of numerous enzymes that are involved in mitochondrial energy metabolism (Wikipedia). Cardiolipin biosynthesis occurs mainly in the mitochondria, but there also exists an alternative synthesis route for CDP-diacylglycerol that takes place in the endoplasmic reticulum. This second route may supplement this pathway. All membrane-localized enzymes are coloured dark green in the image. First, dihydroxyacetone phosphate (or glycerone phosphate) from glycolysis is used by the cytosolic enzyme glycerol-3-phosphate dehydrogenase [NAD(+)] to synthesize sn-glycerol 3-phosphate. Second, the mitochondrial outer membrane enzyme glycerol-3-phosphate acyltransferase esterifies an acyl-group to the sn-1 position of sn-glycerol 3-phosphate to form 1-acyl-sn-glycerol 3-phosphate (lysophosphatidic acid or LPA). Third, the enzyme 1-acyl-sn-glycerol-3-phosphate acyltransferase converts LPA into phosphatidic acid (PA or 1,2-diacyl-sn-glycerol 3-phosphate) by esterifying an acyl-group to the sn-2 position of the glycerol backbone. PA is then transferred to the inner mitochondrial membrane to continue cardiolipin synthesis. Fourth, magnesium-dependent phosphatidate cytidylyltransferase catalyzes the conversion of PA into CDP-diacylglycerol. Fifth, CDP-diacylglycerol--glycerol-3-phosphate 3-phosphatidyltransferase synthesizes phosphatidylglycerophosphate (PGP). Sixth, phosphatidylglycerophosphatase and protein-tyrosine phosphatase dephosphorylates PGP to form phosphatidylglycerol (PG). Last, cardiolipin synthase catalyzes the synthesis of cardiolipin by transferring a phosphatidyl group from a second CDP-diacylglycerol to PG. It requires a divalent metal cation cofactor.

## Reactions
1. NADH + Dihydroxyacetone phosphate + Hydrogen Ion => NAD + Glycerol 3-phosphate; catalysed by Glycerol-3-phosphate dehydrogenase [NAD(+)], cytoplasmic (Gpd1)
2. Palmityl-CoA + Glycerol 3-phosphate => Coenzyme A + LPA(16:0/0:0); catalysed by Glycerol-3-phosphate acyltransferase 1, mitochondrial (Gpam)
3. Clupanodonoyl-CoA + LPA(16:0/0:0) => Coenzyme A + PA(16:0/22:5(7Z,10Z,13Z,16Z,19Z)); catalysed by 1-acyl-sn-glycerol-3-phosphate acyltransferase epsilon (Agpat5)
4. Transport: PA(16:0/22:5(7Z,10Z,13Z,16Z,19Z)) [Mitochondrial Outer Membrane] => PA(16:0/22:5(7Z,10Z,13Z,16Z,19Z)) [Mitochondrial Inner Membrane]
5. PA(16:0/22:5(7Z,10Z,13Z,16Z,19Z)) + Cytidine triphosphate => CDP-DG(16:0/22:5(7Z,10Z,13Z,16Z,19Z)) + Pyrophosphate; catalysed by Phosphatidate cytidylyltransferase 2 (Cds2); EC 2.7.7.41
6. CDP-DG(16:0/22:5(7Z,10Z,13Z,16Z,19Z)) + Glycerol 3-phosphate => Cytidine monophosphate + PGP(16:0/22:5(7Z,10Z,13Z,16Z,19Z)); catalysed by CDP-diacylglycerol--glycerol-3-phosphate 3-phosphatidyltransferase, mitochondrial (Pgs1); EC 2.7.8.5
7. Water + PGP(16:0/22:5(7Z,10Z,13Z,16Z,19Z)) => PG(16:0/22:5(7Z,10Z,13Z,16Z,19Z)) + Phosphate; catalysed by Phosphatidylglycerophosphatase and protein-tyrosine phosphatase 1 (Ptpmt1)
8. PG(16:0/22:5(7Z,10Z,13Z,16Z,19Z)) + CDP-DG(22:6(4Z,7Z,10Z,13Z,16Z,19Z)/22:5(7Z,10Z,13Z,16Z,19Z)) => Cytidine monophosphate + CL(16:0/22:5(7Z,10Z,13Z,16Z,19Z)/22:6(4Z,7Z,10Z,13Z,16Z,19Z)/22:5(7Z,10Z,13Z,16Z,19Z)); catalysed by Cardiolipin synthase (CMP-forming) (Crls1)

## Linked pathways
Glycolysis via Dihydroxyacetone phosphate

## Proteins
Glycerol-3-phosphate acyltransferase 1, mitochondrial (Gpam, Q61586); Phosphatidylglycerophosphatase and protein-tyrosine phosphatase 1 (Ptpmt1, Q66GT5); CDP-diacylglycerol--glycerol-3-phosphate 3-phosphatidyltransferase, mitochondrial (Pgs1, Q8BHF7); Phosphatidate cytidylyltransferase 2 (Cds2, Q99L43); 1-acyl-sn-glycerol-3-phosphate acyltransferase epsilon (Agpat5, Q9D1E8); Cardiolipin synthase (CMP-forming) (Crls1, Q80ZM8); Glycerol-3-phosphate dehydrogenase [NAD(+)], cytoplasmic (Gpd1, P13707)

## Metabolites
CDP-DG(16:0/22:5(7Z,10Z,13Z,16Z,19Z)); CDP-DG(22:6(4Z,7Z,10Z,13Z,16Z,19Z)/22:5(7Z,10Z,13Z,16Z,19Z)); CL(16:0/22:5(7Z,10Z,13Z,16Z,19Z)/22:6(4Z,7Z,10Z,13Z,16Z,19Z)/22:5(7Z,10Z,13Z,16Z,19Z)); Clupanodonoyl-CoA; Coenzyme A; Cytidine monophosphate; Cytidine triphosphate; Dihydroxyacetone phosphate; Glycerol 3-phosphate; Hydrogen Ion; LPA(16:0/0:0); NAD; NADH; PA(16:0/22:5(7Z,10Z,13Z,16Z,19Z)); PG(16:0/22:5(7Z,10Z,13Z,16Z,19Z)); PGP(16:0/22:5(7Z,10Z,13Z,16Z,19Z)); Palmityl-CoA; Phosphate; Pyrophosphate; Water